heme b biosynthesis V (aerobic) in an organism or community that the file does not name
Subsystem of azospira_genomic (mishakula-group/community_sampling), a genome-scale metabolic model of an organism or community that the file does not name. It holds 3 reactions and 2 genes.
The model file names no subsystems; reactions are grouped by the subsystem or pathway that their identifiers have in BiGG, VMH, KEGG or MetaCyc, so a group may be only a fragment of its pathway.

1. Uroporphyrinogen-III carboxy-lyase, EC 4.1.1.37
   4 H+0 [oryzae_c] + UroporphyrinogenIII0 [oryzae_c] + 0.01 oryzae_UPPDC1_oryzae_c upper bound [fraction_reaction] → 4 CO20 [oryzae_c] + CoproporphyrinogenIII0 [oryzae_c]
   Genes: oryzae_NC_016616_1_816271_815198

2. Coproporphyrinogen:oxygen oxidoreductase(decarboxylating), EC 1.3.3.3
   2 H+0 [oryzae_c] + O20 [oryzae_c] + CoproporphyrinogenIII0 [oryzae_c] + 0.01 oryzae_CPPPGO_oryzae_c upper bound [fraction_reaction] → 2 H2O0 [oryzae_c] + 2 CO20 [oryzae_c] + ProtoporphyrinogenIX0 [oryzae_c]
   Genes: oryzae_NC_016616_1_1678235_1679104

3. coproporphyrinogen oxidase, EC 1.3.3.3
   2 H+0 [oryzae_c] + 2 O20 [oryzae_c] + CoproporphyrinogenIII0 [oryzae_c] + 0.01 oryzae_rxn12220_oryzae_c0_oryzae_c upper bound [fraction_reaction] → 2 CO20 [oryzae_c] + 2 H2O20 [oryzae_c] + ProtoporphyrinogenIX0 [oryzae_c]
   Genes: oryzae_NC_016616_1_1678235_1679104

Genes: oryzae_NC_016616_1_816271_815198, oryzae_NC_016616_1_1678235_1679104